Cardiolipin Biosynthesis CL(11:0/15:0/15:0/i-15:0) (SMP0258725)

Organism: Mus musculus
Category: Metabolite Pathway / Metabolic

Description:
Cardiolipin (CL) is an important component of the inner mitochondrial membrane where it constitutes about 20% of the total lipid composition. It is essential for the optimal function of numerous enzymes that are involved in mitochondrial energy metabolism (Wikipedia). Cardiolipin biosynthesis occurs mainly in the mitochondria, but there also exists an alternative synthesis route for CDP-diacylglycerol that takes place in the endoplasmic reticulum. This second route may supplement this pathway. All membrane-localized enzymes are coloured dark green in the image. First, dihydroxyacetone phosphate (or glycerone phosphate) from glycolysis is used by the cytosolic enzyme glycerol-3-phosphate dehydrogenase [NAD(+)] to synthesize sn-glycerol 3-phosphate. Second, the mitochondrial outer membrane enzyme glycerol-3-phosphate acyltransferase esterifies an acyl-group to the sn-1 position of sn-glycerol 3-phosphate to form 1-acyl-sn-glycerol 3-phosphate (lysophosphatidic acid or LPA). Third, the enzyme 1-acyl-sn-glycerol-3-phosphate acyltransferase converts LPA into phosphatidic acid (PA or 1,2-diacyl-sn-glycerol 3-phosphate) by esterifying an acyl-group to the sn-2 position of the glycerol backbone. PA is then transferred to the inner mitochondrial membrane to continue cardiolipin synthesis. Fourth, magnesium-dependent phosphatidate cytidylyltransferase catalyzes the conversion of PA into CDP-diacylglycerol. Fifth, CDP-diacylglycerol--glycerol-3-phosphate 3-phosphatidyltransferase synthesizes phosphatidylglycerophosphate (PGP). Sixth, phosphatidylglycerophosphatase and protein-tyrosine phosphatase dephosphorylates PGP to form phosphatidylglycerol (PG). Last, cardiolipin synthase catalyzes the synthesis of cardiolipin by transferring a phosphatidyl group from a second CDP-diacylglycerol to PG. It requires a divalent metal cation cofactor.

Proteins:
Glycerol-3-phosphate dehydrogenase [NAD(+)], cytoplasmic (Gpd1, P13707); Glycerol-3-phosphate dehydrogenase [NAD(+)], cytoplasmic (Gpd1, Q5DTS5); 1-Acyl-sn-glycerol-3-phosphate acyltransferase epsilon (Agpat5, Q9D1E8); 1-acyl-sn-glycerol-3-phosphate acyltransferase epsilon (Agpat5, Q8CGN6); Phosphatidate cytidylyltransferase 2 (Cds2, Q99L43); Phosphatidate cytidylyltransferase 2 (Cds2, Q6NSU1); CDP-diacylglycerol--glycerol-3-phosphate 3-phosphatidyltransferase, mitochondrial (Pgs1, Q8BHF7); CDP-diacylglycerol--glycerol-3-phosphate 3-phosphatidyltransferase, mitochondrial (Pgs1, Q8R4R7); Phosphatidylglycerophosphatase and protein-tyrosine phosphatase 1 (Ptpmt1, Q66GT5); Phosphatidylglycerophosphatase and protein-tyrosine phosphatase 1 (Ptpmt1, Q9D622); Glycerol-3-phosphate acyltransferase; Cardiolipin synthase

Genes in the diagram:
Gpam, Crls1

Metabolites:
Coenzyme A; Cytidine monophosphate; Cytidine triphosphate; Dihydroxyacetone phosphate; Glycerol 3-phosphate; Hydrogen Ion; NAD; NADH; Pentadecanoyl-CoA; PG(16:0/16:0); Phosphate; Pyrophosphate; Undecanoyl-CoA; Water

Reactions among these elements:
1. Dihydroxyacetone phosphate + NADH => Glycerol 3-phosphate + NAD; catalysed by Glycerol-3-phosphate dehydrogenase [NAD(+)], cytoplasmic (Gpd1)

References:
PMID 3027100, PMID 3755721, PMID 3015943, PMID 1721057, PMID 16682971, PMID 16141072